A KEGG organism pathway
Organism: Marinobacter salarius (Prokaryotes > Bacteria > other Gammaproteobacteria > Marinobacter) (part 4 of 5)
Projected from a reference pathway through KEGG orthologs, so not all of it need apply to this organism.

Further reactions
- L-Serine <=> Pyruvate. L-Serine <=> Pyruvate + Ammonia (R00220, EC 4.3.1.19). Catalysed by threonine dehydratase: AU15_05490.
- 3-Aminopropanal <=> beta-Alanine. 3-Aminopropanal + NAD+ + H2O <=> beta-Alanine + NADH + H+ (R00904, EC 1.2.1.3). Catalysed by aldehyde dehydrogenase (NAD+): AU15_18945, AU15_22185.
- 8-Amino-7-(carboxyamino)nonanoate <=> Dethiobiotin. 8-Amino-7-(carboxyamino)nonanoate + ATP <=> Dethiobiotin + ADP + Orthophosphate (R12934, EC 6.3.3.3). Catalysed by dethiobiotin synthetase: AU15_00705.
- CDP-4-dehydro-6-deoxy-D-glucose <=> CDP-4-dehydro-3,6-dideoxy-D-glucose. CDP-4-dehydro-3,6-dideoxy-D-glucose + NAD+ + H2O <=> CDP-4-dehydro-6-deoxy-D-glucose + NADH + H+ (R03391, EC 1.17.1.1). Catalysed by CDP-4-dehydro-6-deoxyglucose reductase, E3: AU15_03325.
- CDP-4-dehydro-6-deoxy-D-glucose <=> CDP-4-dehydro-3,6-dideoxy-D-glucose. CDP-4-dehydro-3,6-dideoxy-D-glucose + NADP+ + H2O <=> CDP-4-dehydro-6-deoxy-D-glucose + NADPH + H+ (R03392, EC 1.17.1.1). Catalysed by CDP-4-dehydro-6-deoxyglucose reductase, E3: AU15_03325.
- S-Adenosyl-L-methionine <=> S-Adenosyl-L-homocysteine. S-Adenosyl-L-methionine + DNA cytosine <=> S-Adenosyl-L-homocysteine + 5-Methylcytosine in DNA (R04858, EC 2.1.1.37). Catalysed by DNA (cytosine-5)-methyltransferase 1: AU15_09080.
- UMP <=> UDP. ATP + UMP <=> ADP + UDP (R00158, EC 2.7.4.22). Catalysed by uridylate kinase: AU15_16985.
- 1D-myo-Inositol 3-phosphate <=> myo-Inositol. 1D-myo-Inositol 3-phosphate + H2O <=> myo-Inositol + Orthophosphate (R01187, EC 3.1.3.25). Catalysed by myo-inositol-1(or 4)-monophosphatase: AU15_02340, AU15_06910.
- N4-Acetylaminobutanal <=> 4-Acetamidobutanoate. N4-Acetylaminobutanal + NAD+ + H2O <=> 4-Acetamidobutanoate + NADH + H+ (R05050, EC 1.2.1.3). Catalysed by aldehyde dehydrogenase (NAD+): AU15_18945, AU15_22185.
- Sulfate <=> Adenylyl sulfate. ATP + Sulfate <=> Diphosphate + Adenylyl sulfate (R00529, EC 2.7.7.4). Catalysed by sulfate adenylyltransferase subunit 2: AU15_00800.
- Adenylyl sulfate <=> 3'-Phosphoadenylyl sulfate. ATP + Adenylyl sulfate <=> ADP + 3'-Phosphoadenylyl sulfate (R00509, EC 2.7.1.25). Catalysed by adenylylsulfate kinase: AU15_01205.
- 3'-Phosphoadenylyl sulfate <=> Sulfite. Thioredoxin + 3'-Phosphoadenylyl sulfate <=> Thioredoxin disulfide + Sulfite + Adenosine 3',5'-bisphosphate (R02021, EC 1.8.4.8). Catalysed by phosphoadenosine phosphosulfate reductase: AU15_07420.
- Sulfite <=> Hydrogen sulfide. Hydrogen sulfide + 3 NADP+ + 3 H2O <=> Sulfite + 3 NADPH + 3 H+ (R00858, EC 1.8.1.2). Catalysed by sulfite reductase (NADPH) hemoprotein beta-component: AU15_07695.
- Dihydrolipoylprotein <=> Lipoylprotein. Dihydrolipoylprotein + NAD+ <=> Lipoylprotein + NADH + H+ (R03815, EC 1.8.1.4). Catalysed by dihydrolipoyl dehydrogenase: AU15_02415, AU15_07095.
- UDP-alpha-D-galactose <=> UDP-glucose. UDP-glucose <=> UDP-alpha-D-galactose (R00291, EC 5.1.3.2). Catalysed by UDP-glucose 4-epimerase: AU15_13290, AU15_15245.
- sn-Glycerol 3-phosphate <=> 1-Acyl-sn-glycerol 3-phosphate. sn-Glycerol 3-phosphate + Acyl-CoA <=> 1-Acyl-sn-glycerol 3-phosphate + CoA (R00851, EC 2.3.1.15). Catalysed by glycerol-3-phosphate O-acyltransferase: AU15_16695.
- 1-Acyl-sn-glycerol 3-phosphate <=> Phosphatidate. Phosphatidate + CoA <=> 1-Acyl-sn-glycerol 3-phosphate + Acyl-CoA (R02241, EC 2.3.1.51). Catalysed by TAG lipase / steryl ester hydrolase / phospholipase A2 / LPA acyltransferase: AU15_07390, AU15_08050.
- dTDP-4-dehydro-beta-L-rhamnose <=> dTDP-L-rhamnose. dTDP-L-rhamnose + NADP+ <=> dTDP-4-dehydro-beta-L-rhamnose + NADPH + H+ (R02777, EC 1.1.1.133). Catalysed by dTDP-4-dehydrorhamnose reductase: AU15_08635.
- 2,5-Dioxopentanoate <=> 2-Oxoglutarate. 2,5-Dioxopentanoate + NADP+ + H2O <=> 2-Oxoglutarate + NADPH + H+ (R00264, EC 1.2.1.3). Catalysed by aldehyde dehydrogenase (NAD+): AU15_18945, AU15_22185.
- (S)-1-Pyrroline-5-carboxylate <=> L-Proline. L-Proline + NAD+ <=> (S)-1-Pyrroline-5-carboxylate + NADH + H+ (R01248, EC 1.5.1.2). Catalysed by pyrroline-5-carboxylate reductase: AU15_03570.
- Sedoheptulose 7-phosphate <=> D-glycero-alpha-D-manno-Heptose 7-phosphate (R09769, EC 5.3.1.28). Catalysed by D-sedoheptulose 7-phosphate isomerase: AU15_20405.
- UDP-N-acetyl-D-galactosamine <=> UDP-N-acetyl-D-galactosaminuronic acid. UDP-N-acetyl-D-galactosamine + 2 NAD+ + H2O <=> UDP-N-acetyl-D-galactosaminuronic acid + 2 NADH + 2 H+ (R06894, EC 1.1.1.-). Catalysed by UDP-N-acetyl-D-glucosamine/UDP-N-acetyl-D-galactosamine dehydrogenase: AU15_01230.
- O-Phospho-L-serine <=> L-Serine. O-Phospho-L-serine + H2O <=> L-Serine + Orthophosphate (R00582, EC 3.1.3.3). Catalysed by phosphoserine phosphatase: AU15_00535; phosphoserine / homoserine phosphotransferase: thrH.
- Chorismate <=> Prephenate (R01715, EC 5.4.99.5). Catalysed by chorismate mutase / prephenate dehydratase: AU15_06305.
- Prephenate <=> Phenylpyruvate. Prephenate <=> Phenylpyruvate + H2O + CO2 (R01373, EC 4.2.1.51). Catalysed by chorismate mutase / prephenate dehydratase: AU15_06305.
- Phenylpyruvate <=> L-Phenylalanine. L-Phenylalanine + 2-Oxoglutarate <=> Phenylpyruvate + L-Glutamate (R00694, EC 2.6.1.1, 2.6.1.9). Catalysed by aspartate aminotransferase: AU15_02345, AU15_06355; histidinol-phosphate aminotransferase: AU15_00985, AU15_06310.
- Toluene <=> Benzyl alcohol. Benzyl alcohol + 2 Oxidized ferredoxin + H2O <=> Toluene + Oxygen + 2 Reduced ferredoxin + 2 H+ (R02550, EC 1.14.13.-). Catalysed by toluene monooxygenase system protein A: AU15_20735; toluene monooxygenase system protein B: AU15_20740; toluene monooxygenase system protein D: AU15_20750; toluene monooxygenase system protein E: AU15_20755; toluene monooxygenase electron transfer component: AU15_20760.
- L-Ornithine <=> D-Ornithine (R00672, EC 5.1.1.10). Catalysed by amino-acid racemase: AU15_06570.
- L-Arogenate <=> L-Phenylalanine. L-Arogenate <=> L-Phenylalanine + H2O + CO2 (R00691, EC 4.2.1.51). Catalysed by chorismate mutase / prephenate dehydratase: AU15_06305.
- L-Ornithine <=> Putrescine. L-Ornithine <=> Putrescine + CO2 (R00670, EC 4.1.1.17). Catalysed by ornithine decarboxylase: AU15_04435.
- Benzene <=> Phenol. Benzene + Oxygen + NADH + H+ <=> Phenol + NAD+ + H2O (R10042, EC 1.14.13.244). Catalysed by phenol/toluene 2-monooxygenase (NADH) P1/A1: AU15_09285, AU15_20710; phenol/toluene 2-monooxygenase (NADH) P2/A2: AU15_09290, AU15_20705; phenol/toluene 2-monooxygenase (NADH) P4/A4: AU15_20695; phenol/toluene 2-monooxygenase (NADH) P5/A5: AU15_09305, AU15_20690; phenol/toluene 2-monooxygenase (NADH) P0/A0: AU15_09280, AU15_20715.
- Phenol <=> Catechol. Phenol + Oxygen + NADH + H+ <=> Catechol + NAD+ + H2O (R10043, EC 1.14.13.244). Catalysed by phenol/toluene 2-monooxygenase (NADH) P1/A1: AU15_09285, AU15_20710; phenol/toluene 2-monooxygenase (NADH) P2/A2: AU15_09290, AU15_20705; phenol/toluene 2-monooxygenase (NADH) P4/A4: AU15_20695; phenol/toluene 2-monooxygenase (NADH) P5/A5: AU15_09305, AU15_20690; phenol/toluene 2-monooxygenase (NADH) P0/A0: AU15_09280, AU15_20715.
- Choline <=> Betaine aldehyde. Choline + Acceptor <=> Betaine aldehyde + Reduced acceptor (R01025, EC 1.1.99.1). Catalysed by choline dehydrogenase: AU15_05280.
- Nitrite <=> Ammonia. Ammonia + 3 NAD+ + 2 H2O <=> Nitrite + 3 NADH + 3 H+ (R00787, EC 1.7.1.15, 1.7.1.4). Catalysed by nitrite reductase (NADH) small subunit: AU15_04980; nitrite reductase [NAD(P)H] large subunit: AU15_04990.
- Nitrite <=> Ammonia. Ammonia + 3 NADP+ + 2 H2O <=> Nitrite + 3 NADPH + 3 H+ (R00789, EC 1.7.1.4). Catalysed by nitrite reductase [NAD(P)H] large subunit: AU15_04990.
- D-Glucose 1-phosphate <=> D-Glucose 6-phosphate (R08639, EC 5.4.2.2). Catalysed by phosphomannomutase / phosphoglucomutase: AU15_02025.
- Hexadecanoic acid <=> Palmitoyl-CoA. ATP + Hexadecanoic acid + CoA <=> AMP + Palmitoyl-CoA + Diphosphate (R01280, EC 6.2.1.3). Catalysed by long-chain-fatty-acid---CoA ligase: AU15_06755, AU15_19510.
- Ubiquinone + NADH + H+ => Ubiquinol + NAD+. Ubiquinone + NADH + H+ + 4 H+ <=> Ubiquinol + NAD+ + 4 H+ (R11945, EC 7.1.1.2). Catalysed by NADH-quinone oxidoreductase subunit A: AU15_17185, AU15_17685; NADH-quinone oxidoreductase subunit F: AU15_17705; NADH-quinone oxidoreductase subunit H: AU15_17715; NADH-quinone oxidoreductase subunit I: AU15_17720; NADH-quinone oxidoreductase subunit J: AU15_17210; NADH-quinone oxidoreductase subunit K: AU15_17730; NADH-quinone oxidoreductase subunit N: AU15_14085; NADH-quinone oxidoreductase subunit C/D: AU15_17695.
- 2-Oxoadipate <=> Glutaryl-CoA. 2-Oxoadipate + CoA + NAD+ <=> Glutaryl-CoA + CO2 + NADH + H+ (R01933, EC 1.2.1.-). Catalysed by dihydrolipoyl dehydrogenase: AU15_02415, AU15_07095; 2-oxoglutarate dehydrogenase E2 component (dihydrolipoamide succinyltransferase): AU15_07090.
- Malonyl-[acyl-carrier protein] + Hexadecanoyl-[acp] <=> 3-Oxostearoyl-[acp]. Hexadecanoyl-[acp] + Malonyl-[acyl-carrier protein] <=> 3-Oxostearoyl-[acp] + Acyl-carrier protein + CO2 (R07762, EC 2.3.1.179). Catalysed by 3-oxoacyl-[acyl-carrier-protein] synthase II: AU15_10450.
- 3-Oxostearoyl-[acp] <=> (3R)-3-Hydroxyoctadecanoyl-[acyl-carrier protein]. 3-Oxostearoyl-[acp] + NADPH + H+ <=> (3R)-3-Hydroxyoctadecanoyl-[acyl-carrier protein] + NADP+ (R07763, EC 1.1.1.100). Catalysed by 3-oxoacyl-[acyl-carrier protein] reductase: fabG.
- Retinol <=> Retinal. Retinol + NAD+ <=> Retinal + NADH + H+ (R02124, EC 1.1.1.1). Catalysed by alcohol dehydrogenase: AU15_06480; S-(hydroxymethyl)glutathione dehydrogenase / alcohol dehydrogenase: AU15_09395.
- Acyl-carrier protein <=> Pantetheine 4'-phosphate. Acyl-carrier protein + H2O <=> Pantetheine 4'-phosphate + Apo-[acyl-carrier protein] (R01623, EC 3.1.4.14). Catalysed by acyl carrier protein phosphodiesterase: AU15_08175.
- Pantetheine 4'-phosphate <=> Dephospho-CoA. Dephospho-CoA + H2O <=> Pantetheine 4'-phosphate + AMP (R03036, EC 3.6.1.9). Catalysed by nucleoside triphosphate diphosphatase: AU15_16645.
- (R)-3-((R)-3-Hydroxybutanoyloxy)butanoate <=> (R)-3-Hydroxybutanoate. (R)-3-((R)-3-Hydroxybutanoyloxy)butanoate + H2O <=> 2 (R)-3-Hydroxybutanoate (R00048, EC 3.1.1.22). Catalysed by hydroxybutyrate-dimer hydrolase: AU15_04470.
- 3-Oxopropanoate <=> beta-Alanine. beta-Alanine + 2-Oxoglutarate <=> 3-Oxopropanoate + L-Glutamate (R00908, EC 2.6.1.19). Catalysed by 4-aminobutyrate aminotransferase / (S)-3-amino-2-methylpropionate transaminase / 5-aminovalerate transaminase: AU15_04190.
- Propanoyl-CoA <=> 2-Methylacetoacetyl-CoA. Propanoyl-CoA + Acetyl-CoA <=> CoA + 2-Methylacetoacetyl-CoA (R00927, EC 2.3.1.16). Catalysed by acetyl-CoA acyltransferase: fadA.
- Propanoyl-CoA <=> Enzyme N6-(S-propyldihydrolipoyl)lysine. Propanoyl-CoA + Enzyme N6-(dihydrolipoyl)lysine <=> CoA + Enzyme N6-(S-propyldihydrolipoyl)lysine (R10998, EC 2.3.1.168). Catalysed by 2-oxoisovalerate dehydrogenase E2 component (dihydrolipoyl transacylase): AU15_03115.
- L-Glutamate <=> D-Glutamate (R00260, EC 5.1.1.3). Catalysed by glutamate racemase: AU15_16705.
- 2-Oxoglutarate <=> L-Glutamate. 2 L-Glutamate + NADP+ <=> L-Glutamine + 2-Oxoglutarate + NADPH + H+ (R00114, EC 1.4.1.13). Catalysed by glutamate synthase (NADPH) small chain: AU15_17895.
- L-Glutamate <=> (S)-1-Pyrroline-5-carboxylate. (S)-1-Pyrroline-5-carboxylate + NAD+ + 2 H2O <=> L-Glutamate + NADH + H+ (R00707, EC 1.2.1.88). Catalysed by RHH-type transcriptional regulator, proline utilization regulon repressor / proline dehydrogenase / delta 1-pyrroline-5-carboxylate dehydrogenase: AU15_12605.
- 2-Oxoglutarate <=> L-Glutamate. L-Glutamate + NAD+ + H2O <=> 2-Oxoglutarate + Ammonia + NADH + H+ (R00243, EC 1.4.1.2). Catalysed by glutamate dehydrogenase: AU15_10130.
- (4R)-4-Hydroxy-2-oxoglutarate <=> L-erythro-4-Hydroxyglutamate. L-erythro-4-Hydroxyglutamate + 2-Oxoglutarate <=> (4R)-4-Hydroxy-2-oxoglutarate + L-Glutamate (R05052, EC 2.6.1.1). Catalysed by aspartate aminotransferase: AU15_02345, AU15_06355.
- L-erythro-4-Hydroxyglutamate <=> L-1-Pyrroline-3-hydroxy-5-carboxylate. L-1-Pyrroline-3-hydroxy-5-carboxylate + NAD+ + 2 H2O <=> L-erythro-4-Hydroxyglutamate + NADH + H+ (R04444, EC 1.2.1.88). Catalysed by RHH-type transcriptional regulator, proline utilization regulon repressor / proline dehydrogenase / delta 1-pyrroline-5-carboxylate dehydrogenase: AU15_12605.
- L-erythro-4-Hydroxyglutamate <=> L-1-Pyrroline-3-hydroxy-5-carboxylate. L-1-Pyrroline-3-hydroxy-5-carboxylate + NADP+ + 2 H2O <=> L-erythro-4-Hydroxyglutamate + NADPH + H+ (R04445, EC 1.2.1.88). Catalysed by RHH-type transcriptional regulator, proline utilization regulon repressor / proline dehydrogenase / delta 1-pyrroline-5-carboxylate dehydrogenase: AU15_12605.
- L-erythro-4-Hydroxyglutamate <=> L-4-Hydroxyglutamate semialdehyde. L-erythro-4-Hydroxyglutamate + NADH + H+ <=> L-4-Hydroxyglutamate semialdehyde + NAD+ + H2O (R05051, EC 1.2.1.88). Catalysed by RHH-type transcriptional regulator, proline utilization regulon repressor / proline dehydrogenase / delta 1-pyrroline-5-carboxylate dehydrogenase: AU15_12605.
- Glyoxylate <=> Glycolate. Glycolate + Acceptor <=> Glyoxylate + Reduced acceptor (R00476, EC 1.1.99.14). Catalysed by glycolate dehydrogenase FAD-binding subunit: glcE.
- Acetaldehyde <=> Acetate. Acetaldehyde + NAD+ + H2O <=> Acetate + NADH + H+ (R00710, EC 1.2.1.3). Catalysed by aldehyde dehydrogenase (NAD+): AU15_18945, AU15_22185.
- Acetyl phosphate <=> Acetate. Acetyl phosphate + H2O <=> Acetate + Orthophosphate (R00317, EC 3.6.1.7). Catalysed by acylphosphatase: AU15_07245.
- Pyruvate <=> Acetyl-CoA. Pyruvate + CoA + NAD+ <=> Acetyl-CoA + CO2 + NADH + H+ (R00209, EC 1.2.1.104). Catalysed by dihydrolipoyl dehydrogenase: AU15_02415, AU15_07095; pyruvate dehydrogenase E2 component (dihydrolipoyllysine-residue acetyltransferase): AU15_10850.
- L-Cysteate <=> 3-Sulfopyruvate. L-Cysteate + 2-Oxoglutarate <=> 3-Sulfopyruvate + L-Glutamate (R02433, EC 2.6.1.1). Catalysed by aspartate aminotransferase: AU15_02345, AU15_06355.
- L-Cysteine <=> D-Cysteine (R00903, EC 5.1.1.10). Catalysed by amino-acid racemase: AU15_06570.
- 3-Sulfinylpyruvate <=> 3-Sulfino-L-alanine. 3-Sulfino-L-alanine + 2-Oxoglutarate <=> 3-Sulfinylpyruvate + L-Glutamate (R02619, EC 2.6.1.1). Catalysed by aspartate aminotransferase: AU15_02345, AU15_06355.
- Sulfoacetaldehyde <=> 2-Hydroxyethanesulfonate. Sulfoacetaldehyde + NADPH + H+ <=> 2-Hydroxyethanesulfonate + NADP+ (R02600, EC 1.1.1.313). Catalysed by sulfoacetaldehyde reductase: AU15_02960.
- Mercaptopyruvate <=> L-Cysteine. L-Cysteine + 2-Oxoglutarate <=> Mercaptopyruvate + Glutamate (R00896, EC 2.6.1.1). Catalysed by aspartate aminotransferase: AU15_02345, AU15_06355.
- Phosphoenolpyruvate <=> Pyruvate. Nucleoside triphosphate + Pyruvate <=> NDP + Phosphoenolpyruvate (R02320, EC 2.7.1.40). Catalysed by pyruvate kinase: AU15_18580.
- Oxaloacetate <=> L-Aspartate. L-Aspartate + H2O + Oxygen <=> Oxaloacetate + Ammonia + Hydrogen peroxide (R00357, EC 1.4.3.16). Catalysed by L-aspartate oxidase: AU15_16555.
- Oxaloacetate <=> Pyruvate. Oxaloacetate + 2 Sodium cation <=> Pyruvate + CO2 + 2 Sodium cation (R12212, EC 7.2.4.2). Catalysed by oxaloacetate decarboxylase (Na+ extruding) subunit gamma: AU15_16445.
- Glyoxylate <=> Glycolate. Glycolate + NAD+ <=> Glyoxylate + NADH + H+ (R00717, EC 1.1.1.29). Catalysed by glycerate dehydrogenase: AU15_11955.
- 2-Oxoglutarate <=> Succinyl-CoA. 2-Oxoglutarate + CoA + NAD+ <=> Succinyl-CoA + CO2 + NADH + H+ (R08549, EC 1.2.1.105). Catalysed by dihydrolipoyl dehydrogenase: AU15_02415, AU15_07095; 2-oxoglutarate dehydrogenase E2 component (dihydrolipoamide succinyltransferase): AU15_07090.
- L-Glutamine <=> D-Glutamine (R00579, EC 5.1.1.10). Catalysed by amino-acid racemase: AU15_06570.
- 5'-Methylthioadenosine <=> 5'-S-Methyl-5'-thioinosine. 5'-Methylthioadenosine + H2O <=> 5'-S-Methyl-5'-thioinosine + Ammonia (R09660, EC 3.5.4.31). Catalysed by 5-methylthioadenosine/S-adenosylhomocysteine deaminase: AU15_02945, AU15_11345.
- 5'-S-Methyl-5'-thioinosine <=> S-Methyl-5-thio-D-ribose 1-phosphate. 5'-S-Methyl-5'-thioinosine + Orthophosphate <=> Hypoxanthine + S-Methyl-5-thio-D-ribose 1-phosphate (R09668, EC 2.4.2.44). Catalysed by 5'-methylthioinosine phosphorylase: AU15_10190.
- Succinate semialdehyde <=> 2,4-Dihydroxyhept-2-enedioate. Succinate semialdehyde + Pyruvate <=> 2,4-Dihydroxyhept-2-enedioate (R01647, EC 4.1.2.52). Catalysed by 4-hydroxy-2-oxoheptanedioate aldolase: AU15_14305.
- 4-Hydroxybutanoic acid <=> Succinate semialdehyde. 4-Hydroxybutanoic acid + NAD+ <=> Succinate semialdehyde + NADH + H+ (R01644, EC 1.1.1.61). Catalysed by 4-hydroxybutyrate dehydrogenase: AU15_05055.
- 2-Hydroxy-2,4-pentadienoate <=> 2-Hydroxy-6-oxoocta-2,4,7-trienoate. 2-Hydroxy-6-oxoocta-2,4,7-trienoate + H2O <=> 2-Hydroxy-2,4-pentadienoate + Acrylic acid (R05362, EC 3.7.1.9). Catalysed by 2-hydroxymuconate-semialdehyde hydrolase: AU15_09325, AU15_21085.
- 2-Hydroxy-6-oxoocta-2,4,7-trienoate <=> 3-Vinylcatechol. 3-Vinylcatechol + Oxygen <=> 2-Hydroxy-6-oxoocta-2,4,7-trienoate (R05404, EC 1.13.11.2). Catalysed by catechol 2,3-dioxygenase: AU15_22465.
- 2-Methylpropanoyl-CoA <=> 2-Methylprop-2-enoyl-CoA. 2-Methylpropanoyl-CoA + Acceptor <=> 2-Methylprop-2-enoyl-CoA + Reduced acceptor (R02661, EC 1.3.8.7). Catalysed by acyl-CoA dehydrogenase: AU15_02635, AU15_15980, AU15_19525, AU15_20505.
- 2-Methylprop-2-enoyl-CoA <=> (S)-3-Hydroxyisobutyryl-CoA. 2-Methylprop-2-enoyl-CoA + H2O <=> (S)-3-Hydroxyisobutyryl-CoA (R04224, EC 4.2.1.17). Catalysed by enoyl-CoA hydratase: AU15_21970.
- (S)-3-Hydroxyisobutyrate <=> (S)-Methylmalonate semialdehyde. (S)-3-Hydroxyisobutyrate + NAD+ <=> (S)-Methylmalonate semialdehyde + NADH + H+ (R05066, EC 1.1.1.31). Catalysed by 3-hydroxyisobutyrate dehydrogenase: AU15_09690.
- (S)-Methylmalonate semialdehyde <=> Propanoyl-CoA. (S)-Methylmalonate semialdehyde + CoA + NAD+ <=> Propanoyl-CoA + CO2 + NADH + H+ (R00935, EC 1.2.1.27). Catalysed by malonate-semialdehyde dehydrogenase (acetylating) / methylmalonate-semialdehyde dehydrogenase: AU15_05175.
- (S)-Methylmalonate semialdehyde <=> Methylmalonate. (S)-Methylmalonate semialdehyde + NAD+ + H2O <=> Methylmalonate + NADH + H+ (R03869, EC 1.2.1.3). Catalysed by aldehyde dehydrogenase (NAD+): AU15_18945, AU15_22185.
- (S)-Methylmalonate semialdehyde <=> L-3-Aminoisobutanoate. L-3-Aminoisobutanoate + 2-Oxoglutarate <=> (S)-Methylmalonate semialdehyde + L-Glutamate (R04188, EC 2.6.1.22). Catalysed by 4-aminobutyrate aminotransferase / (S)-3-amino-2-methylpropionate transaminase / 5-aminovalerate transaminase: AU15_04190.
- 2-Methylpropanoyl-CoA <=> [Dihydrolipoyllysine-residue (2-methylpropanoyl)transferase] S-(2-methylpropanoyl)dihydrolipoyllysine. 2-Methylpropanoyl-CoA + Enzyme N6-(dihydrolipoyl)lysine <=> CoA + [Dihydrolipoyllysine-residue (2-methylpropanoyl)transferase] S-(2-methylpropanoyl)dihydrolipoyllysine (R02662, EC 2.3.1.168). Catalysed by 2-oxoisovalerate dehydrogenase E2 component (dihydrolipoyl transacylase): AU15_03115.
- (9Z,12Z,15Z)-Octadecatrienoic acid <=> Phosphatidylcholine. Phosphatidylcholine + H2O <=> 1-Acyl-sn-glycero-3-phosphocholine + (9Z,12Z,15Z)-Octadecatrienoic acid (R07859, EC 3.1.1.4). Catalysed by TAG lipase / steryl ester hydrolase / phospholipase A2 / LPA acyltransferase: AU15_07390, AU15_08050.
- D-Phenylalanine <=> Phenylpyruvate. D-Phenylalanine + H2O + Quinone <=> Phenylpyruvate + Ammonia + Hydroquinone (R01374, EC 1.4.5.1). Catalysed by D-amino-acid dehydrogenase: AU15_01500.
- 2-Phenylacetamide <=> Phenylacetic acid. 2-Phenylacetamide + H2O <=> Phenylacetic acid + Ammonia (R02540, EC 3.5.1.4). Catalysed by amidase: AU15_14685, AU15_19365.
- L-Phenylalanine <=> 2-Phenylacetamide. L-Phenylalanine + Oxygen <=> 2-Phenylacetamide + CO2 (R00698, EC 1.11.1.21). Catalysed by catalase-peroxidase: AU15_06535.
- 4-Coumaryl alcohol <=> p-Hydroxyphenyl lignin (R04007, EC 1.11.1.21). Catalysed by catalase-peroxidase: AU15_06535.
- Coniferyl alcohol <=> Guaiacyl lignin (R02596, EC 1.11.1.21). Catalysed by catalase-peroxidase: AU15_06535.
- Sinapyl alcohol <=> Syringyl lignin (R03919, EC 1.11.1.21). Catalysed by catalase-peroxidase: AU15_06535.
- Itaconate <=> Itaconyl-CoA. ATP + Itaconate + CoA <=> ADP + Orthophosphate + Itaconyl-CoA (R02404, EC 6.2.1.5). Catalysed by succinyl-CoA synthetase alpha subunit: AU15_07105; succinyl-CoA synthetase beta subunit: sucC.
- Glycerone phosphate <=> Methylglyoxal. Glycerone phosphate <=> Methylglyoxal + Orthophosphate (R01016, EC 4.2.3.3). Catalysed by methylglyoxal synthase: AU15_18355.
- D-Fructose 6-phosphate <=> D-Fructose 1,6-bisphosphate. Diphosphate + D-Fructose 6-phosphate <=> Orthophosphate + D-Fructose 1,6-bisphosphate (R00764, EC 2.7.1.90). Catalysed by ATP-dependent phosphofructokinase / diphosphate-dependent phosphofructokinase: AU15_08560.
- GTP <=> GMP. GTP + H2O <=> GMP + Diphosphate (R00426, EC 3.6.1.9). Catalysed by nucleoside triphosphate diphosphatase: AU15_16645.
- GDP <=> GTP. GTP + Pyruvate <=> GDP + Phosphoenolpyruvate (R00430, EC 2.7.1.40). Catalysed by pyruvate kinase: AU15_18580.
- Xanthosine 5'-phosphate <=> Xanthosine. Xanthosine 5'-phosphate + H2O <=> Xanthosine + Orthophosphate (R02719, EC 3.1.3.5). Catalysed by 5'/3'-nucleotidase: surE; 5'-nucleotidase / UDP-sugar diphosphatase: AU15_09610.
- Xanthosine <=> Xanthine. Xanthosine + Orthophosphate <=> Xanthine + alpha-D-Ribose 1-phosphate (R02297, EC 2.4.2.1). Catalysed by purine/pyrimidine-nucleoside phosphorylase: AU15_00190.
- dGTP <=> dGMP. dGTP + H2O <=> dGMP + Diphosphate (R01855, EC 3.6.1.-). Catalysed by XTP/dITP diphosphohydrolase: AU15_03540.
- Deoxyguanosine <=> dGMP. dGMP + H2O <=> Deoxyguanosine + Orthophosphate (R01968, EC 3.1.3.5, 3.1.3.89). Catalysed by 5'/3'-nucleotidase: surE; 5'-deoxynucleotidase: AU15_04905; 5'-nucleotidase / UDP-sugar diphosphatase: AU15_09610.
- Dihydrofolate <=> Folate. Dihydrofolate + NAD+ <=> Folate + NADH + H+ (R02235, EC 1.5.1.3). Catalysed by dihydrofolate reductase: AU15_08405.
- Folate <=> Tetrahydrofolate. Tetrahydrofolate + 2 NAD+ <=> Folate + 2 NADH + 2 H+ (R00937, EC 1.5.1.3). Catalysed by dihydrofolate reductase: AU15_08405.
- Tetrahydrofolate <=> 10-Formyltetrahydrofolate. 10-Formyltetrahydrofolate + H2O <=> Formate + Tetrahydrofolate (R00944, EC 3.5.1.10). Catalysed by formyltetrahydrofolate deformylase: AU15_06290.
- Folinic acid <=> 5,10-Methenyltetrahydrofolate. ATP + Folinic acid + H+ <=> ADP + Orthophosphate + 5,10-Methenyltetrahydrofolate (R02301, EC 6.3.3.2). Catalysed by 5-formyltetrahydrofolate cyclo-ligase: AU15_02655.
- Tetrahydrofolate <=> 10-Formyltetrahydrofolate. L-Methionyl-tRNA + 10-Formyltetrahydrofolate <=> Tetrahydrofolate + N-Formylmethionyl-tRNA (R03940, EC 2.1.2.9). Catalysed by methionyl-tRNA formyltransferase: AU15_04250.
- Folate <=> Tetrahydrofolate. Tetrahydrofolate + 2 NADP+ <=> Folate + 2 NADPH + 2 H+ (R00940, EC 1.5.1.3). Catalysed by dihydrofolate reductase: AU15_08405.
- Dihydrofolate <=> Folate. Dihydrofolate + NADP+ <=> Folate + NADPH + H+ (R02236, EC 1.5.1.3). Catalysed by dihydrofolate reductase: AU15_08405.
- L-Methionine <=> Methanethiol. O-Acetyl-L-homoserine + Methanethiol <=> L-Methionine + Acetate (R00651, EC 2.5.1.49). Catalysed by O-acetylhomoserine (thiol)-lyase: AU15_08675.
- P1,P4-Bis(5'-adenosyl)tetraphosphate <=> ADP. P1,P4-Bis(5'-adenosyl)tetraphosphate + H2O <=> 2 ADP (R00125, EC 3.6.1.41). Catalysed by bis(5'-nucleosyl)-tetraphosphatase (symmetrical): AU15_02315.
- Adenosine <=> Adenine. Adenosine + Orthophosphate <=> Adenine + alpha-D-Ribose 1-phosphate (R01561, EC 2.4.2.1). Catalysed by purine-nucleoside/S-methyl-5'-thioadenosine phosphorylase / adenosine deaminase: AU15_18120; purine/pyrimidine-nucleoside phosphorylase: AU15_00190.
- ATP <=> AMP. ATP + H2O <=> AMP + Diphosphate (R00087, EC 3.6.1.9). Catalysed by nucleoside triphosphate diphosphatase: AU15_16645.
- 3',5'-Cyclic AMP <=> AMP. 3',5'-Cyclic AMP + H2O <=> AMP (R00191, EC 3.1.4.53). Catalysed by 3',5'-cyclic-AMP phosphodiesterase: AU15_21175.
- dATP <=> dADP. dATP + Pyruvate <=> dADP + Phosphoenolpyruvate (R01138, EC 2.7.1.40). Catalysed by pyruvate kinase: AU15_18580.
- dADP <=> dAMP. ATP + dAMP <=> ADP + dADP (R01547, EC 2.7.4.3). Catalysed by adenylate kinase: AU15_16670.
- dAMP <=> Deoxyadenosine. dAMP + H2O <=> Deoxyadenosine + Orthophosphate (R02088, EC 3.1.3.5, 3.1.3.89). Catalysed by 5'/3'-nucleotidase: surE; 5'-deoxynucleotidase: AU15_04905; 5'-nucleotidase / UDP-sugar diphosphatase: AU15_09610.
- S-Sulfanylglutathione <=> Sulfite. S-Sulfanylglutathione + Oxygen + H2O <=> Glutathione + Sulfite (R08678, EC 1.13.11.18). Catalysed by sulfur dioxygenase: AU15_14270.
- Methanesulfonic acid <=> Sulfite. Methanesulfonic acid + NADH + H+ + Oxygen <=> Formaldehyde + NAD+ + Sulfite + H2O (R09513, EC 1.14.13.111). Catalysed by toluene monooxygenase electron transfer component: AU15_20760.
- 3-Methyl-2-oxobutanoic acid <=> L-Valine. L-Valine + Pyruvate <=> 3-Methyl-2-oxobutanoic acid + L-Alanine (R01215, EC 2.6.1.66). Catalysed by alanine-synthesizing transaminase: AU15_13025.
- 3-Methyl-2-oxobutanoic acid <=> L-Valine. L-Valine + H2O + NAD+ <=> 3-Methyl-2-oxobutanoic acid + Ammonia + NADH + H+ (R01434, EC 1.4.1.9). Catalysed by leucine dehydrogenase: AU15_07225.
- 3-Methyl-2-oxobutanoic acid <=> [Dihydrolipoyllysine-residue (2-methylpropanoyl)transferase] S-(2-methylpropanoyl)dihydrolipoyllysine. 3-Methyl-2-oxobutanoic acid + Enzyme N6-(lipoyl)lysine <=> [Dihydrolipoyllysine-residue (2-methylpropanoyl)transferase] S-(2-methylpropanoyl)dihydrolipoyllysine + CO2 (R01701, EC 1.2.4.4). Catalysed by 2-oxoisovalerate dehydrogenase E1 component subunit alpha: AU15_03125.
- 2-Oxobutanoate <=> 2-(alpha-Hydroxypropyl)thiamine diphosphate. 2-Oxobutanoate + Thiamin diphosphate <=> 2-(alpha-Hydroxypropyl)thiamine diphosphate + CO2 (R10996, EC 1.2.4.4). Catalysed by 2-oxoisovalerate dehydrogenase E1 component subunit alpha: AU15_03125.
- 2-(alpha-Hydroxypropyl)thiamine diphosphate <=> Enzyme N6-(S-propyldihydrolipoyl)lysine. 2-(alpha-Hydroxypropyl)thiamine diphosphate + Enzyme N6-(lipoyl)lysine <=> Enzyme N6-(S-propyldihydrolipoyl)lysine + Thiamin diphosphate (R10997, EC 1.2.4.4). Catalysed by 2-oxoisovalerate dehydrogenase E1 component subunit alpha: AU15_03125.
- (S)-3-Methyl-2-oxopentanoic acid <=> L-Isoleucine. L-Isoleucine + NAD+ + H2O <=> (S)-3-Methyl-2-oxopentanoic acid + Ammonia + NADH + H+ (R02196, EC 1.4.1.9). Catalysed by leucine dehydrogenase: AU15_07225.
- (S)-3-Methyl-2-oxopentanoic acid <=> [Dihydrolipoyllysine-residue (2-methylpropanoyl)transferase] S-(2-methylbutanoyl)dihydrolipoyllysine. (S)-3-Methyl-2-oxopentanoic acid + Enzyme N6-(lipoyl)lysine <=> [Dihydrolipoyllysine-residue (2-methylpropanoyl)transferase] S-(2-methylbutanoyl)dihydrolipoyllysine + CO2 (R04225, EC 1.2.4.4). Catalysed by 2-oxoisovalerate dehydrogenase E1 component subunit alpha: AU15_03125.
- (S)-2-Methylbutanoyl-CoA <=> [Dihydrolipoyllysine-residue (2-methylpropanoyl)transferase] S-(2-methylbutanoyl)dihydrolipoyllysine. (S)-2-Methylbutanoyl-CoA + Enzyme N6-(dihydrolipoyl)lysine <=> CoA + [Dihydrolipoyllysine-residue (2-methylpropanoyl)transferase] S-(2-methylbutanoyl)dihydrolipoyllysine (R03174, EC 2.3.1.168). Catalysed by 2-oxoisovalerate dehydrogenase E2 component (dihydrolipoyl transacylase): AU15_03115.
- D-Fructose <=> D-Fructose 6-phosphate. ATP + D-Fructose <=> ADP + D-Fructose 6-phosphate (R00760, EC 2.7.1.4). Catalysed by fructokinase: AU15_15650.
- D-Fructose 1-phosphate <=> Glycerone phosphate. D-Fructose 1-phosphate <=> Glycerone phosphate + D-Glyceraldehyde (R02568, EC 4.1.2.13). Catalysed by fructose-bisphosphate aldolase, class II: AU15_12050.
- D-Fructose <=> D-Fructose 1-phosphate. Protein N(pi)-phospho-L-histidine + D-Fructose <=> Protein histidine + D-Fructose 1-phosphate (R03232, EC 2.7.1.202). Catalysed by fructose PTS system EIIBC or EIIC component: AU15_02480.
- beta-D-Glucose <=> beta-D-Glucose 6-phosphate. ATP + beta-D-Glucose <=> ADP + beta-D-Glucose 6-phosphate (R01600, EC 2.7.1.2). Catalysed by glucokinase: AU15_18565.
- CTP <=> CMP. CTP + H2O <=> CMP + Diphosphate (R00515, EC 3.6.1.9, 3.6.1.-). Catalysed by nucleoside triphosphate diphosphatase: AU15_16645; nucleoside triphosphate pyrophosphatase: AU15_00845.
- CMP <=> Cytidine. CMP + H2O <=> Cytidine + Orthophosphate (R00511, EC 3.1.3.5). Catalysed by 5'/3'-nucleotidase: surE; 5'-nucleotidase / UDP-sugar diphosphatase: AU15_09610.
- Cytidine <=> Cytosine. Cytidine + Orthophosphate <=> Cytosine + alpha-D-Ribose 1-phosphate (R02296, EC 2.4.2.2). Catalysed by purine/pyrimidine-nucleoside phosphorylase: AU15_00190.
- L-Serine <=> D-Serine (R00589, EC 5.1.1.10). Catalysed by amino-acid racemase: AU15_06570.
- L-Serine <=> 5,10-Methylenetetrahydromethanopterin. L-Serine + 5,6,7,8-Tetrahydromethanopterin <=> 5,10-Methylenetetrahydromethanopterin + Glycine + H2O (R09099, EC 2.1.2.1). Catalysed by glycine hydroxymethyltransferase: glyA.
- D-Glycerate <=> 2-Hydroxy-3-oxopropanoate. D-Glycerate + NAD+ <=> 2-Hydroxy-3-oxopropanoate + NADH + H+ (R01745, EC 1.1.1.60). Catalysed by 2-hydroxy-3-oxopropionate reductase: AU15_06085.
- D-Glycerate <=> 2-Hydroxy-3-oxopropanoate. D-Glycerate + NADP+ <=> 2-Hydroxy-3-oxopropanoate + NADPH + H+ (R01747, EC 1.1.1.60). Catalysed by 2-hydroxy-3-oxopropionate reductase: AU15_06085.
- Uroporphyrinogen I <=> Coproporphyrinogen I. Uroporphyrinogen I <=> Coproporphyrinogen I + 4 CO2 (R04972, EC 4.1.1.37). Catalysed by uroporphyrinogen decarboxylase: hemE.
- Heme O <=> Heme A. Heme O + H2O + 2 Acceptor <=> Heme A + 2 Reduced acceptor (R07412, EC 1.17.99.9). Catalysed by heme a synthase: AU15_04400.
- Hydroxyproline <=> L-1-Pyrroline-3-hydroxy-5-carboxylate. Hydroxyproline + NAD+ <=> L-1-Pyrroline-3-hydroxy-5-carboxylate + NADH + H+ (R03291, EC 1.5.1.2). Catalysed by pyrroline-5-carboxylate reductase: AU15_03570.
- Hydroxyproline <=> L-1-Pyrroline-3-hydroxy-5-carboxylate. Hydroxyproline + NADP+ <=> L-1-Pyrroline-3-hydroxy-5-carboxylate + NADPH + H+ (R03293, EC 1.5.1.2). Catalysed by pyrroline-5-carboxylate reductase: AU15_03570.
- alpha-D-Ribose 1-phosphate <=> D-Ribose 5-phosphate (R01057, EC 5.4.2.2). Catalysed by phosphomannomutase / phosphoglucomutase: AU15_02025.
- UMP <=> UTP. UTP + H2O <=> UMP + Diphosphate (R00662, EC 3.6.1.9, 3.6.1.-). Catalysed by nucleoside triphosphate diphosphatase: AU15_16645; nucleoside triphosphate pyrophosphatase: AU15_00845.
- UMP <=> Uridine. UMP + H2O <=> Uridine + Orthophosphate (R00963, EC 3.1.3.5). Catalysed by 5'/3'-nucleotidase: surE; 5'-nucleotidase / UDP-sugar diphosphatase: AU15_09610.
- UMP <=> Uracil. UMP + Diphosphate <=> Uracil + 5-Phospho-alpha-D-ribose 1-diphosphate (R00966, EC 2.4.2.9). Catalysed by pyrimidine operon attenuation protein / uracil phosphoribosyltransferase: AU15_05875.
- Thiamin diphosphate <=> Thiamin monophosphate. Thiamin diphosphate + H2O <=> Thiamin monophosphate + Orthophosphate (R00615, EC 3.6.1.-). Catalysed by ribosome biogenesis GTPase / thiamine phosphate phosphatase: AU15_00580.
- Thiamin diphosphate <=> Thiamin triphosphate. Thiamin diphosphate + ADP <=> Thiamin triphosphate + AMP (R11319, EC 2.7.4.3). Catalysed by adenylate kinase: AU15_16670.
- Inositol 1-phosphate <=> myo-Inositol. Inositol 1-phosphate + H2O <=> myo-Inositol + Orthophosphate (R01185, EC 3.1.3.25). Catalysed by myo-inositol-1(or 4)-monophosphatase: AU15_02340, AU15_06910.
- Menaquinone <=> Menaquinol. Menaquinone + H+ + NADH <=> Menaquinol + NAD+ (R02964, EC 1.6.5.2). Catalysed by NAD(P)H dehydrogenase (quinone): AU15_05250; NAD(P)H dehydrogenase (quinone): AU15_03075, AU15_16130.
- 2-Polyprenyl-6-methoxy-1,4-benzoquinone <=> 2-Polyprenyl-3-methyl-6-methoxy-1,4-benzoquinone. 2-Polyprenyl-6-methoxy-1,4-benzoquinone + S-Adenosyl-L-methionine <=> 2-Polyprenyl-3-methyl-6-methoxy-1,4-benzoquinone + S-Adenosyl-L-homocysteine (R08774). Catalysed by demethylmenaquinone methyltransferase / 2-methoxy-6-polyprenyl-1,4-benzoquinol methylase: ubiE.
- Links Ubiquinol and Ubiquinone. 2 Ubiquinol + Oxygen + 4 H+ <=> 2 Ubiquinone + 2 H2O + 4 H+ (R11325, EC 7.1.1.7). Catalysed by cytochrome bd ubiquinol oxidase subunit I: AU15_08010; cytochrome bd ubiquinol oxidase subunit II: AU15_08005.
- meso-2,6-Diaminoheptanedioate <=> UDP-N-acetylmuramoyl-L-alanyl-gamma-D-glutamyl-meso-2,6-diaminopimelate. ATP + UDP-N-acetylmuramoyl-L-alanyl-D-glutamate + meso-2,6-Diaminoheptanedioate <=> ADP + Orthophosphate + UDP-N-acetylmuramoyl-L-alanyl-gamma-D-glutamyl-meso-2,6-diaminopimelate (R02788, EC 6.3.2.13). Catalysed by UDP-N-acetylmuramoyl-L-alanyl-D-glutamate--2,6-diaminopimelate ligase: AU15_20445.
- UDP-glucose <=> D-Glucose 1-phosphate. UDP-glucose + H2O <=> UMP + D-Glucose 1-phosphate (R00287, EC 3.6.1.9). Catalysed by nucleoside triphosphate diphosphatase: AU15_16645.
- D-Glucuronolactone <=> D-Glucarate. D-Glucuronolactone + NAD+ + 2 H2O <=> D-Glucarate + NADH + H+ (R02957, EC 1.2.1.3). Catalysed by aldehyde dehydrogenase (NAD+): AU15_18945, AU15_22185.
- O-Succinyl-L-homoserine <=> L-Homocysteine. O-Succinyl-L-homoserine + Hydrogen sulfide <=> L-Homocysteine + Succinate (R01288, EC 2.5.1.-). Catalysed by O-succinylhomoserine sulfhydrylase: AU15_07575.
- Toluate <=> cis-1,2-Dihydroxy-4-methylcyclohexa-3,5-diene-1-carboxylate. Toluate + Oxygen + NADPH + H+ <=> cis-1,2-Dihydroxy-4-methylcyclohexa-3,5-diene-1-carboxylate + NADP+ (R05291, EC 1.14.12.-). Catalysed by benzoate/toluate 1,2-dioxygenase subunit alpha: AU15_22115; benzoate/toluate 1,2-dioxygenase subunit beta: AU15_22120; benzoate/toluate 1,2-dioxygenase reductase component: AU15_22125.

The pathway described above: Metabolic pathways - Marinobacter salarius
KEGG pathway msr01100
